One subsystem of GintestinalisAssemblageADH (maureencarey/paradigm), a genome-scale metabolic model of an organism or community that the file does not name: 54 reactions and 8 genes.
The model file names no subsystems; reactions are grouped by the subsystem or pathway that their identifiers have in BiGG, VMH, KEGG or MetaCyc, so a group may be only a fragment of its pathway.

reaction | equation | compartment | EC | gene rule | PMID
Acylphosphatase (C14:0) | H2O + Tetradecanoyl-phosphate (n-C14:0) -> 2 H+ + Phosphate + Tetradecanoate (n-C14:0) | cytosol | - | DHA2_7871-t26_1-p1 | -
2-acyl-glycerophospho-ethanolamine acyltransferase (n-C14:0) | 2-Acyl-sn-glycero-3-phosphoethanolamine (n-C14:0) + ATP + Tetradecanoate (n-C14:0) -> AMP + Phosphatidylethanolamine (ditetradecanoyl, n-C14:0) + Diphosphate | cytosol | - | DHA2_113892-t26_1-p1 or DHA2_21118-t26_1-p1 or DHA2_9062-t26_1-p1 | -
2-acyl-glycerophospho-glycerol acyltransferase (n-C14:0) | 2-Acyl-sn-glycero-3-phosphoglycerol (n-C14:0) + ATP + Tetradecanoate (n-C14:0) -> AMP + Phosphatidylglycerol (ditetradecanoyl, n-C14:0) + Diphosphate | cytosol | - | DHA2_113892-t26_1-p1 or DHA2_21118-t26_1-p1 or DHA2_9062-t26_1-p1 | -
Acylphosphatase (C16:0) | H2O + Hexadecanoyl-phosphate (n-C16:0) -> 2 H+ + Hexadecanoate (n-C16:0) + Phosphate | cytosol | - | DHA2_7871-t26_1-p1 | -
2-acyl-glycerophospho-ethanolamine acyltransferase (n-C16:0) | 2-Acyl-sn-glycero-3-phosphoethanolamine (n-C16:0) + ATP + Hexadecanoate (n-C16:0) -> AMP + Phosphatidylethanolamine (dihexadecanoyl, n-C16:0) + Diphosphate | cytosol | 2.3.1.40 | DHA2_113892-t26_1-p1 or DHA2_21118-t26_1-p1 or DHA2_9062-t26_1-p1 | -
2-acyl-glycerophospho-glycerol acyltransferase (n-C16:0) | 2-Acyl-sn-glycero-3-phosphoglycerol (n-C16:0) + ATP + Hexadecanoate (n-C16:0) -> AMP + Phosphatidylglycerol (dihexadecanoyl, n-C16:0) + Diphosphate | cytosol | - | DHA2_113892-t26_1-p1 or DHA2_21118-t26_1-p1 or DHA2_9062-t26_1-p1 | -
Acylphosphatase (C16:1) | H2O + Hexadecanoyl-phosphate (n-C16:1) -> 2 H+ + Hexadecenoate (n-C16:1) + Phosphate | cytosol | - | DHA2_7871-t26_1-p1 | -
2-acyl-glycerophospho-glycerol acyltransferase (n-C16:1) | 2-Acyl-sn-glycero-3-phosphoglycerol (n-C16:1) + ATP + Hexadecenoate (n-C16:1) -> AMP + Phosphatidylglycerol (dihexadec-9-enoyl, n-C16:1) + Diphosphate | cytosol | - | DHA2_113892-t26_1-p1 or DHA2_21118-t26_1-p1 or DHA2_9062-t26_1-p1 | -
2-acyl-glycerophospho-ethanolamine acyltransferase (n-C16:1) | 2-Acyl-sn-glycero-3-phosphoethanolamine (n-C16:1) + ATP + Hexadecenoate (n-C16:1) -> AMP + Phosphatidylethanolamine (dihexadec-9enoyl, n-C16:1) + Diphosphate | cytosol | - | DHA2_113892-t26_1-p1 or DHA2_21118-t26_1-p1 or DHA2_9062-t26_1-p1 | -
CDP-diacylglycerol synthetase (n-C16:1) | CTP + H+ + 1,2-dihexadec-9-enoyl-sn-glycerol 3-phosphate -> CDP-1,2-dihexadec-9-enoylglycerol + Diphosphate | cytosol | 2.7.7.41 | DHA2_153548-t26_1-p1 | -
Phosphatidylserine decarboxylase (n-C12:0) | H+ + Phosphatidylserine (didodecanoyl, n-C12:0) -> CO2 + Phosphatidylethanolamine (didodecanoyl, n-C12:0) | cytosol | 4.1.1.65 | DHA2_150946-t26_1-p1 | -
Phosphatidylserine decarboxylase (n-C16:0) | H+ + Phosphatidylserine (dihexadecanoyl, n-C16:0) -> CO2 + Phosphatidylethanolamine (dihexadecanoyl, n-C16:0) | cytosol | 4.1.1.65 | DHA2_150946-t26_1-p1 | -
1-acylglycerophosphoethanolamine O-acyltransferase (18:0/18:3(5Z,12Z,15Z)) | 1-Acyl-sn-glycero-3-phosphoethanolamine (n-C18:0) + Pinolenyl-coa -> CoA + Phosphatidylethanolamine (18:0/18:3(5Z,9Z,12Z)) | cytosol | - | DHA2_15987-t26_1-p1 | -
1-acylglycerophosphoethanolamine O-acyltransferase (18:1(9Z)/18:2(9Z,12Z)) | 1-Acyl-sn-glycero-3-phosphoethanolamine (18:1(9Z)) + Linoleic coenzyme A -> CoA + Phosphatidylethanolamine (18:1(9Z)/18:2(9Z,12Z)) | cytosol | - | DHA2_15987-t26_1-p1 | -
1-acylglycerophosphoethanolamine O-acyltransferase (18:1(9Z)/18:3(5Z,12Z,15Z)) | 1-Acyl-sn-glycero-3-phosphoethanolamine (18:1(9Z)) + Pinolenyl-coa -> CoA + Phosphatidylethanolamine (18:1(9Z)/18:3(5Z,9Z,12Z)) | cytosol | - | DHA2_15987-t26_1-p1 | -
CDP-diacylglycerol synthetase (18:1(9Z)/16:0) | CTP + 3 H+ + 1-(9Z)-octadecenoyl,2-hexadecanoyl-sn-glycerol 3-phosphate -> CDP-1-(11Z)-octadecenoyl,2-hexadecanoyl-sn-glycerol + Diphosphate | cytosol | - | DHA2_153548-t26_1-p1 | -
Phosphatidylglycerolphosphate synthase (18:1(9Z)/16:0) | CDP-1-(11Z)-octadecenoyl,2-hexadecanoyl-sn-glycerol + Glycerol 3-phosphate -> CMP + Phosphatidylglycerophosphate (1-(9Z)-octadecenoyl,2-hexadecanoyl, 18:1(9Z)/16:0) | cytosol | - | DHA2_7259-t26_1-p1 | -
CDP-diacylglycerol synthetase (n-C12:0) | CTP + H+ + 1,2-didodecanoyl-sn-glycerol 3-phosphate -> CDP-1,2-didodecanoylglycerol + Diphosphate | cytosol | 2.7.7.41 | DHA2_153548-t26_1-p1 | -
CDP-diacylglycerol synthetase (n-C14:1) | CTP + H+ + 1,2-ditetradec-7-enoyl-sn-glycerol 3-phosphate -> CDP-1,2-ditetradec-7-enoylglycerol + Diphosphate | cytosol | 2.7.7.41 | DHA2_153548-t26_1-p1 | -
Phosphatidylserine decarboxylase (n-C14:0) | H+ + Phosphatidylserine (ditetradecanoyl, n-C14:0) -> CO2 + Phosphatidylethanolamine (ditetradecanoyl, n-C14:0) | cytosol | - | DHA2_150946-t26_1-p1 | -
Phosphatidylserine decarboxylase (n-C16:1) | H+ + Phosphatidylserine (dihexadec-9-enoyl, n-C16:1) -> CO2 + Phosphatidylethanolamine (dihexadec-9enoyl, n-C16:1) | cytosol | 4.1.1.65 | DHA2_150946-t26_1-p1 | -
1-acylglycerophosphoethanolamine O-acyltransferase (18:1(11Z)/18:1(9Z)) | 1-Acyl-sn-glycero-3-phosphoethanolamine (18:1(11Z)) + (9Z)-octadecenoyl-coa -> CoA + Phosphatidylethanolamine (18:1(11Z)/18:1(9Z)) | cytosol | - | DHA2_15987-t26_1-p1 | -
Acylphosphatase (C14:1) | H2O + Tetradecanoyl-phosphate (n-C14:1) -> 2 H+ + Phosphate + Tetradecenoate (n-C14:1) | cytosol | - | DHA2_7871-t26_1-p1 | -
2-acyl-glycerophospho-glycerol acyltransferase (n-C14:1) | 2-Acyl-sn-glycero-3-phosphoglycerol (n-C14:1) + ATP + Tetradecenoate (n-C14:1) -> AMP + Phosphatidylglycerol (ditetradec-7-enoyl, n-C14:1) + Diphosphate | cytosol | - | DHA2_113892-t26_1-p1 or DHA2_21118-t26_1-p1 or DHA2_9062-t26_1-p1 | -
2-acyl-glycerophospho-ethanolamine acyltransferase (n-C14:1) | 2-Acyl-sn-glycero-3-phosphoethanolamine (n-C14:1) + ATP + Tetradecenoate (n-C14:1) -> AMP + Phosphatidylethanolamine (ditetradec-7-enoyl, n-C14:1) + Diphosphate | cytosol | - | DHA2_113892-t26_1-p1 or DHA2_21118-t26_1-p1 or DHA2_9062-t26_1-p1 | -
CDP-diacylglycerol synthetase (n-C14:0) | CTP + H+ + 1,2-ditetradecanoyl-sn-glycerol 3-phosphate -> CDP-1,2-ditetradecanoylglycerol + Diphosphate | cytosol | 2.7.7.41 | DHA2_153548-t26_1-p1 | -
Phosphatidylserine decarboxylase (n-C18:1) | H+ + Phosphatidylserine (dioctadec-11-enoyl, n-C18:1) -> CO2 + Phosphatidylethanolamine (dioctadec-11-enoyl, n-C18:1) | cytosol | 4.1.1.65 | DHA2_150946-t26_1-p1 | -
1-acylglycerophosphoethanolamine O-acyltransferase (18:1(11Z)/18:2(9Z,12Z)) | 1-Acyl-sn-glycero-3-phosphoethanolamine (18:1(11Z)) + Linoleic coenzyme A -> CoA + Phosphatidylethanolamine (18:1(11Z)/18:2(9Z,12Z)) | cytosol | - | DHA2_15987-t26_1-p1 | -
1-acylglycerophosphoethanolamine O-acyltransferase (18:1(11Z)/18:3(5Z,12Z,15Z)) | 1-Acyl-sn-glycero-3-phosphoethanolamine (18:1(11Z)) + Pinolenyl-coa -> CoA + Phosphatidylethanolamine (18:1(11Z)/18:3(5Z,9Z,12Z)) | cytosol | - | DHA2_15987-t26_1-p1 | -
1-acylglycerophosphoethanolamine O-acyltransferase (18:1(11Z)/18:4(5Z,9Z,12Z,15Z)) | 1-Acyl-sn-glycero-3-phosphoethanolamine (18:1(11Z)) + Coniferonyl-coa -> CoA + Phosphatidylethanolamine (18:1(11Z)/18:4(5Z,9Z,12Z,15Z)) | cytosol | - | DHA2_15987-t26_1-p1 | -
1-acylglycerophosphoethanolamine O-acyltransferase (18:2(9Z,12Z)/18:3(5Z,12Z,15Z)) | 1-Acyl-sn-glycero-3-phosphoethanolamine (18:2(9Z,12Z)) + Pinolenyl-coa -> CoA + Phosphatidylethanolamine (18:2(9Z,12Z)/18:3(5Z,9Z,12Z)) | cytosol | - | DHA2_15987-t26_1-p1 | -
CDP-diacylglycerol synthetase (18:1(11Z)/16:0) | CTP + 3 H+ + 1-(11Z)-octadecenoyl,2-hexadecanoyl-sn-glycerol 3-phosphate -> CDP-1-(9Z)-octadecenoyl,2-hexadecanoyl-sn-glycerol + Diphosphate | cytosol | - | DHA2_153548-t26_1-p1 | -
Phosphatidylglycerolphosphate synthase (18:1(11Z)/16:0) | CDP-1-(9Z)-octadecenoyl,2-hexadecanoyl-sn-glycerol + Glycerol 3-phosphate -> CMP + Phosphatidylglycerophosphate (1-(11Z)-octadecenoyl,2-hexadecanoyl, 18:1(11Z)/16:0) | cytosol | - | DHA2_7259-t26_1-p1 | -
Acylphosphatase (C12:0) | Dodecanoly-phosphate (n-C12:0) + H2O -> Dodecanoate (n-C12:0) + 2 H+ + Phosphate | cytosol | - | DHA2_7871-t26_1-p1 | -
2-acyl-glycerophospho-glycerol acyltransferase (n-C12:0) | 2-Acyl-sn-glycero-3-phosphoglycerol (n-C12:0) + ATP + Dodecanoate (n-C12:0) -> AMP + Phosphatidylglycerol (didodecanoyl, n-C12:0) + Diphosphate | cytosol | - | DHA2_113892-t26_1-p1 or DHA2_21118-t26_1-p1 or DHA2_9062-t26_1-p1 | -
2-acyl-glycerophospho-ethanolamine acyltransferase (n-C12:0) | 2-Acyl-sn-glycero-3-phosphoethanolamine (n-C12:0) + ATP + Dodecanoate (n-C12:0) -> AMP + Phosphatidylethanolamine (didodecanoyl, n-C12:0) + Diphosphate | cytosol | - | DHA2_113892-t26_1-p1 or DHA2_21118-t26_1-p1 or DHA2_9062-t26_1-p1 | -
Acylphosphatase (C18:0) | H2O + Octadecanoyl-phosphate (n-C18:0) -> 2 H+ + Octadecanoate (n-C18:0) + Phosphate | cytosol | - | DHA2_7871-t26_1-p1 | -
2-acyl-glycerophospho-glycerol acyltransferase (n-C18:0) | 2-Acyl-sn-glycero-3-phosphoglycerol (n-C18:0) + ATP + Octadecanoate (n-C18:0) -> AMP + Phosphatidylglycerol (dioctadecanoyl, n-C18:0) + Diphosphate | cytosol | - | DHA2_113892-t26_1-p1 or DHA2_21118-t26_1-p1 or DHA2_9062-t26_1-p1 | -
2-acyl-glycerophospho-ethanolamine acyltransferase (n-C18:0) | 2-Acyl-sn-glycero-3-phosphoethanolamine (n-C18:0) + ATP + Octadecanoate (n-C18:0) -> AMP + Phosphatidylethanolamine (dioctadecanoyl, n-C18:0) + Diphosphate | cytosol | 2.3.1.40 | DHA2_113892-t26_1-p1 or DHA2_21118-t26_1-p1 or DHA2_9062-t26_1-p1 | -
Acylphosphatase (C18:1) | H2O + Octadecanoyl-phosphate (n-C18:1) -> 2 H+ + Octadecenoate (n-C18:1) + Phosphate | cytosol | - | DHA2_7871-t26_1-p1 | -
2-acyl-glycerophospho-ethanolamine acyltransferase (n-C18:1) | 2-Acyl-sn-glycero-3-phosphoethanolamine (n-C18:1) + ATP + Octadecenoate (n-C18:1) -> AMP + Phosphatidylethanolamine (dioctadec-11-enoyl, n-C18:1) + Diphosphate | cytosol | - | DHA2_113892-t26_1-p1 or DHA2_21118-t26_1-p1 or DHA2_9062-t26_1-p1 | -
2-acyl-glycerophospho-glycerol acyltransferase (n-C18:1) | 2-Acyl-sn-glycero-3-phosphoglycerol (n-C18:1) + ATP + Octadecenoate (n-C18:1) -> AMP + Phosphatidylglycerol (dioctadec-11-enoyl, n-C18:1) + Diphosphate | cytosol | - | DHA2_113892-t26_1-p1 or DHA2_21118-t26_1-p1 or DHA2_9062-t26_1-p1 | -
CDP-diacylglycerol synthetase (n-C18:0) | CTP + H+ + 1,2-dioctadecanoyl-sn-glycerol 3-phosphate -> CDP-1,2-dioctadecanoylglycerol + Diphosphate | cytosol | 2.7.7.41 | DHA2_153548-t26_1-p1 | -
CDP-diacylglycerol synthetase (n-C18:1) | CTP + H+ + 1,2-dioctadec-11-enoyl-sn-glycerol 3-phosphate -> CDP-1,2-dioctadec-11-enoylglycerol + Diphosphate | cytosol | 2.7.7.41 | DHA2_153548-t26_1-p1 | -
Phosphatidylserine decarboxylase (n-C18:0) | H+ + Phosphatidylserine (dioctadecanoyl, n-C18:0) -> CO2 + Phosphatidylethanolamine (dioctadecanoyl, n-C18:0) | cytosol | 4.1.1.65 | DHA2_150946-t26_1-p1 | -
1-acylglycerophosphoethanolamine O-acyltransferase (18:0/18:1(9Z)) | 1-Acyl-sn-glycero-3-phosphoethanolamine (n-C18:0) + (9Z)-octadecenoyl-coa -> CoA + Phosphatidylethanolamine (18:0/18:1(9Z)) | cytosol | - | DHA2_15987-t26_1-p1 | -
1-acylglycerophosphoethanolamine O-acyltransferase (18:0/18:2(9Z,12Z)) | 1-Acyl-sn-glycero-3-phosphoethanolamine (n-C18:0) + Linoleic coenzyme A -> CoA + Phosphatidylethanolamine (18:0/18:2(9Z,12Z)) | cytosol | - | DHA2_15987-t26_1-p1 | -
1-acylglycerophosphoethanolamine O-acyltransferase (18:0/18:4(5Z,9Z,12Z,15Z)) | 1-Acyl-sn-glycero-3-phosphoethanolamine (n-C18:0) + Coniferonyl-coa -> CoA + Phosphatidylethanolamine (18:0/18:4(5Z,9Z,12Z,15Z)) | cytosol | - | DHA2_15987-t26_1-p1 | -
1-acylglycerophosphoethanolamine O-acyltransferase (18:1(9Z)/18:1(9Z)) | 1-Acyl-sn-glycero-3-phosphoethanolamine (18:1(9Z)) + (9Z)-octadecenoyl-coa -> CoA + Phosphatidylethanolamine (18:1(9Z)/18:1(9Z)) | cytosol | - | DHA2_15987-t26_1-p1 | -
1-acylglycerophosphoethanolamine O-acyltransferase (18:1(9Z)/18:4(5Z,9Z,12Z,15Z)) | 1-Acyl-sn-glycero-3-phosphoethanolamine (18:1(9Z)) + Coniferonyl-coa -> CoA + Phosphatidylethanolamine (18:1(9Z)/18:4(5Z,9Z,12Z,15Z)) | cytosol | - | DHA2_15987-t26_1-p1 | -
Glycerol 3 phosphate dehydrogenase  NAD | Dihydroxyacetone phosphate + H+ + NADH -> Glycerol 3-phosphate + NAD+ | cytosol | 1.1.1.94, 1.1.1.8 | - | -
Phosphatidylglycerol synthase (n-C16:0) | CDP-1,2-dihexadecanoylglycerol + Glycerol 3-phosphate -> CMP + H+ + Phosphatidylglycerophosphate (dihexadecanoyl, n-C16:0) | cytosol | 2.7.8.5 | DHA2_7259-t26_1-p1 | -
1-hexadecanoyl-sn-glycerol 3-phosphate O-acyltransferase (n-C16:0) | 1-hexadecanoyl-sn-glycerol 3-phosphate + Palmitoyl-ACP (n-C16:0ACP) -> Acyl carrier protein + 1,2-dihexadecanoyl-sn-glycerol 3-phosphate | cytosol | 2.3.1.51 | - | -
CDP-diacylglycerol synthetase (n-C16:0) | CTP + H+ + 1,2-dihexadecanoyl-sn-glycerol 3-phosphate -> CDP-1,2-dihexadecanoylglycerol + Diphosphate | cytosol | 2.7.7.41 | DHA2_153548-t26_1-p1 | -

Genes: DHA2_113892-t26_1-p1, DHA2_21118-t26_1-p1, DHA2_9062-t26_1-p1, DHA2_7871-t26_1-p1, DHA2_153548-t26_1-p1, DHA2_150946-t26_1-p1, DHA2_15987-t26_1-p1, DHA2_7259-t26_1-p1

Subsystem: Glycerophospholipid metabolism